1232659.5 (emmamglass/PATHGENN): Reactions with no subsystem
Organism: Haemophilus influenzae 2019
77 reactions and 72 genes.
Identifiers like hit:NTHI0031 are KEGG genes, often of other species, which seem to stand in for this genome's matching genes.

reaction | equation | compartment | EC | gene rule | PMID
rxn00265_c: Citrate Oxaloacetate-Lyase (Forming Acetate From The Pro-S Carboxymethyl Group Of Citrate) | Citrate <=> Acetate + Oxaloacetate | cytosol | 4.1.3.6 | hit:NTHI0031 or hin:HI0022 or hit:NTHI0030 | -
rxn33241_c: O3-Acetyl-L-serine acetate-lyase (adding hydrogen sulfide) | H2S2O3 + O-Acetyl-L-serine + trdrd <=> Acetate + H+ + Sulfite + L-Cysteine + trdox | cytosol | 2.5.1.47, 2.5.1.49 | hit:NTHI1269 or thap:FNC98_15825 or pfla:Pflav_073950 | -
rxn06694_c: Acetate:citrate-(pro-3S)-lyase(thiol-form) ligase (AMP-forming) | Citrate (pro-3S)-lyase (thiol form) + ATP + Acetate <=> Citrate (pro-3S)-lyase (acetyl form) + PPi + AMP + H+ | cytosol | 6.2.1.22 | hin:HI0025 | -
rxn31408_c: Hydrogen Sulfide Nadp Oxidoreductase | 3 H2O + NADP + H2S <=> NADPH + 5 H+ + Sulfite | cytosol | - | plz:S4054249_07910 or rpc:RPC_0660 | -
rxn32907_c: O-Succinylhomoserine (Thiol)-Lyase | L-Cysteine + O-Succinyl-L-homoserine => Cystathionine + Succinate + H+ | cytosol | 2.5.1.48 | hia:H733_0649 | -
rxn09180_c: protoporphyrinogen oxidase (anaerobic) | 3 Fumarate + ProtoporphyrinogenIX <=> 3 Succinate + Protoporphyrin | cytosol | 1.3.3.4 | - | -
rxn28460_c: Protoporphyrinogen oxidase | 3 O2 + 6 H+ + ProtoporphyrinogenIX <=> 6 H2O + Protoporphyrin | cytosol | 1.3.3.4 | - | -
protein_rxn: Protein biosynthesis | 0.5 L-Alanine + 0.25 L-Arginine + 0.5 L-Asparagine + 0.5 L-Aspartate + 0.05 L-Cysteine + 0.25 L-Glutamine + 0.5 L-Glutamate + 0.5 Glycine + 0.05 L-Histidine + 0.5 L-Isoleucine + 0.5 L-Leucine + 0.5 L-Lysine + 0.25 L-Methionine + 0.5 L-Phenylalanine + 0.25 L-Proline + 0.5 L-Serine + 0.5 L-Threonine + 0.05 L-Tryptophan + 0.25 L-Tyrosine + 0.5 L-Valine + H2O + 20 ATP => Protein biosynthesis + 20 ADP + 20 Phosphate | cytosol | - | - | -
biomass_GmNeg: Biomass Reaction | 0.4 Protein biosynthesis + 0.15 RNA transcription + 0.05 DNA replication + 0.05 Lipid + 0.2 Cofactor Pool + 20 H2O + 20 ATP => Biomass + 20 ADP + 20 Phosphate | cytosol | - | - | -
rxn14132_c: [enzyme]-S-sulfanylcysteine:tRNA-uridine sulfurtransferase(ATP-hydrolysing) | tRNA uridine + C15812 + ATP <=> tRNA containing s2U + C15811 + PPi + AMP | cytosol | 2.8.1.4 | fph:Fphi_1863 or rrd:RradSPS_1358 or hih:NF38_04560 | -
rxn06429_c: NADH:(quinone-acceptor) oxidoreductase | Vitamin K + NADH + H+ <=> Reduced Vitamin K + NAD | cytosol | 1.6.5.2 | hpr:PARA_05840 or meth:MBMB1_1731 or esj:SJ05684_b55300 or csb:CLSA_c33590 or hiz:R2866_1077 | -
rxn11663_c: 4-(phosphonooxy)threonine:NAD oxidoreductase | NAD + 4-(Phosphonooxy)-threonine => NADH + CO2 + 3-Amino-2-oxopropyl phosphate | cytosol | 1.1.1.262 | rhj:HZY79_12550 | -
rxn16520_c: UDP-N-acetyl-D-glucosamine:protein-O-beta-N-acetyl-D-glucosaminyl transferase | UDP-N-acetylglucosamine + [Protein]-L-serine <=> [Protein]-3-O-(N-acetyl-D-glucosaminyl)-L-serine + UDP | cytosol | 2.4.1.255 | pmf:P9303_02811 | -
rxn01684_c: Purine-Nucleoside:Phosphate Ribosyltransferase | Purine + Ribose 1-phosphate => Nebularine + Phosphate | cytosol | 2.4.2.1 | hiq:CGSHiGG_05840 | -
rxn06741_c: Udp-N-Acetyl-D-Galactosamine:D-Glucuronyl-N-Acetyl-1,3-Beta-D-Galactosaminylproteoglycan Beta-1,4-N-Acetylgalactosaminyltransferase | D-Glucuronyl-N-acetyl-1,3-beta-D-galactosaminylproteoglycan + UDP-N-acetyl-D-galactosamine <=> N-Acetyl-beta-D-galactosaminyl-1,4-beta-D-glucuronyl-N-acetyl-1,3- beta-D-galactosaminylproteoglycan + UDP | cytosol | 2.4.1.175 | this:HZT40_01845 | -
rxn07241_c: Alpha-D-Glucuronate:N-Acetyl-Beta-D-Galactosaminyl-(1->4)-Beta-D-Glucuronosyl-Proteoglycan 3-Beta-Glucuronosyltransferase | N-Acetyl-beta-D-galactosaminyl-(1->4)-beta-D- glucuronosylproteoglycan + UDPglucuronate <=> beta-D-Glucuronosyl-(1->3)-N-acetyl-beta-D-galactosaminyl-(1->4)- beta-D-glucuronosylproteoglycan + UDP | cytosol | 2.4.1.226 | this:HZT40_01845 | -
rxn03264_c: Atp:L-Selenomethione S-Adenosyltransferase | H2O + ATP + Selenomethionine <=> Se-Adenosylselenomethionine + Phosphate + PPi + H+ | cytosol | 2.5.1.6 | hip:CGSHiEE_06180 | -
rxn16485_c: UDP-glucose:ditrans,octacis-undecaprenyl-phosphate glucose phosphotransferase | (2Z,6Z,10Z,14Z,18Z,22Z,26Z,30Z,34E,38E)-3,7,11,15,19,23,27,31,35,39,43-undecamethyltetratetraconta-2,6,10,14,18,22,26,30,34,38,42-undecaen-1-yl phosphate + UDP-glucose <=> alpha-D-Glucopyranosyl-diphospho-ditrans,octacis-undecaprenol + UMP | cytosol | 2.7.8.31 | bxy:BXY_01710 | -
rxn26310_c: Pled | 2 GTP <=> cdiGMP + 2 PPi + 2 H+ | cytosol | 2.7.7.65 | mls:MSLAZ_1145 or swo:Swol_0600 or ank:AnaeK_3557 or mpy:Mpsy_1340 | -
rxn34626_c: (S)-2-Acetolactate pyruvate-lyase (carboxylating) | Pyruvate + 2-Hydroxyethyl-ThPP <=> (2S)-2-hydroxy-2-methyl-3-oxobutanoate + TPP | cytosol | 2.2.1.6 | hit:NTHI1468 or hie:R2846_1589 or hin:HI1584 | -
rxn31792_c: (S)-2-Aceto-2-hydroxybutanoate pyruvate-lyase (carboxylating) | 2-Oxobutyrate + 2-Hydroxyethyl-ThPP <=> 2-Aceto-2-hydroxybutanoate + TPP | cytosol | 2.2.1.6 | hit:NTHI1468 or hie:R2846_1589 or hin:HI1584 | -
rxn33391_c: 2-Acetolactate pyruvate-lyase (carboxylating) | Pyruvate + 2-Hydroxyethyl-ThPP <=> TPP + ALCTT | cytosol | 2.2.1.6 | hit:NTHI1468 or hie:R2846_1589 or hin:HI1584 | -
rxn02875_c: N-Acetylmuramoyl-Ala amidohydrolase | N-Acetylmuramoyl-Ala + H2O <=> N-Acetyl-D-muramoate + L-Alanine | cytosol | 3.5.1.28 | rli:RLO149_c011420 or haeg:NCTC8502_00253 or hif:HIBPF_04829 or cth:Cthe_0605 or hin:HI0066 | -
rxn06485_c: tRNA-guanine:queuine tRNA-ribosyltransferase | Base Q + tRNA guanine <=> tRNA queuine + Guanine | cytosol | 2.4.2.29 | psf:PSE_3210 or hip:CGSHiEE_01855 | -
rxn32605_c: dTDPglucose 4-epimerase | dTDPglucose <=> dTDP-galactose | cytosol | 5.1.3.2 | chy:CHY_0545 or hit:NTHI0471 | -
rxn06522_c: Monocarboxylic acid amide amidohydrolase | Monocarboxylic acid amide + H2O <=> Carboxylic acid + NH3 | cytosol | 3.5.1.4 | lagg:B0E33_10030 | -
rxn03372_c: ATP:adenylylsulfate 3'-phosphotransferase | Adenylylselenate + ATP <=> 3'-Phosphoadenylylselenate + ADP + H+ | cytosol | 2.7.1.25 | pla:Plav_3064 or nio:NITINOP_1277 or cck:Ccar_10415 or rpe:RPE_1761 | -
rxn15882_c: ATP:N-acetyl-D-glucosamine 1-phosphotransferase | ATP + N-Acetyl-beta-D-glucosamine <=> 2-acetamido-2-deoxy-1-O-phosphonato-alpha-D-glucopyranose + ADP + H+ | cytosol | 2.7.1.162 | bmel:DK63_1465 or mbas:ALGA_0544 | -
rxn32425_c: Cyanoglycoside glucohydrolase | Cyanoglycoside + H2O <=> Cyanohydrin + D-Glucose | cytosol | 3.2.1.21 | noa:BKM31_32915 or now:GBF35_11770 | -
rxn38078_c: Dihydrolipoamide Dehydrogenase | Dihydrolipoamide + NAD <=> NADH + H+ + Lipoamide | cytosol | 1.8.1.4 | spho:C3E99_02635 or hif:HIBPF_06070 | -
rxn38276_c: PYRUVATEDECARB-RXN | Lipoamide + Pyruvate + H+ => S-Acetyldihydrolipoamide + CO2 | cytosol | 1.2.4.1 | hin:HI1233 | -
rxn30541_c: 3-Methyl-2-Oxobutanoate:Lipoamide Oxidoreductase(Decarboxylating And Acceptor-2-Methylpropanoylating) | H+ + 3-Methyl-2-oxobutanoate + Lipoamide => S-(2-Methylpropionyl)-dihydrolipoamide + CO2 | cytosol | 1.2.4.4 | phm:PSMK_10410 | -
rxn31250_c: 2-oxoisovalerate dehydrogenase, putative / 3-methyl-2-oxobutanoate dehydrogenase, putative / branched-chain alpha-keto acid dehydrogenase E1 alpha subunit, putative | 2-Oxo-3-methylvalerate + H+ + Lipoamide <=> S-(2-Methylbutanoyl)-dihydrolipoamide + CO2 | cytosol | 1.2.4.4 | phm:PSMK_10410 | -
rxn32810_c: 3'(2'),5'-BISPHOSPHATE-NUCLEOTIDASE-RXN | Adenosine 3-5-bisphosphate + H2O => Phosphate + AMP | cytosol | 3.1.3.7 | dal:Dalk_2742 or hix:NTHI723_00174 or hik:HifGL_000201 | -
rxn16221_c: CTP:tRNA cytidylyltransferase | tRNA with a 3' cytidine + CTP <=> tRNA with a 3' CC + PPi + H+ | cytosol | 2.7.7.72 | bbat:Bdt_1797 or hit:NTHI1436 | -
rxn16223_c: ATP:tRNA adenylyltransferase | tRNA with a 3' CC + ATP <=> tRNA with a 3' CCA end + PPi + H+ | cytosol | 2.7.7.72 | bbat:Bdt_1797 or hit:NTHI1436 | -
rxn34789_c: glutathione-disulfide reductase | NADH + H+ + Oxidized glutathione <=> NAD + 2 GSH | cytosol | 1.8.1.7 | hiw:NTHI477_01194 | -
rxn35355_c: Glucose 6-Phosphate Dehydrogenase (G6P-A) | NADP + 6-O-phosphonato-alpha-D-glucopyranose <=> NADPH + H+ + 6-phospho-D-glucono-1-5-lactone | cytosol | 1.1.1.49 | hik:HifGL_000200 | -
rxn28381_c: Histidinol dehydrogenase | H2O + 2 NAD + L-Histidinol <=> 2 NADH + 3 H+ + L-Histidine | cytosol | 1.1.1.23 | hin:HI0469 | -
rxn06453_c: UDP-alpha-D-glucose:glycogenin alpha-D-glucosyltransferase | Glycogenin + UDP-glucose <=> alpha-D-Glucosylglycogenin + UDP | cytosol | 2.4.1.186 | lxl:KDY119_03249 | -
rxn37889_c: 1.3.1.10-RXN | Acyl-[acyl-carrier protein] + NADP <=> trans-2,3-Dehydroacyl-[acyl-carrier protein] + NADPH + H+ | cytosol | 1.3.1.10, 1.3.1.104, 1.3.1.39 | hiu:HIB_19080 | -
rxn31476_c: R05617_c | 14 Farnesylfarnesylgeraniol + 37 1-4-Dihydroxy-2-naphthoate <=> 27 CO2 + 14 PPi + 135 H+ + 47 2dmmq7 | cytosol | - | hik:HifGL_000340 | -
rxn13976_c: tRNA containing 5-carboxymethylaminomethyl-2-thiouridine:oxygenoxidoreductase | tRNA containing cnm5s2U + H2O + O2 <=> tRNA containing 5-aminomethyl-2-thiouridine + H2O2 + Glyoxalate | cytosol | 1.5.3.- | hia:H733_1126 | -
rxn14216_c: S-adenosyl-L-methionine:tRNA 5-methylaminomethyl-2-thiouridinemethyltransferase | tRNA containing 5-aminomethyl-2-thiouridine + S-Adenosyl-L-methionine <=> tRNA containing 5-methylaminomethyl-2-thiouridylate + S-Adenosyl-homocysteine + H+ | cytosol | 2.1.1.61 | hia:H733_1126 | -
rxn31397_c: Methanol Hydrogen Peroxide Oxidoreductase | H2O2 + Methanol => Formaldehyde + 2 H2O | cytosol | 1.11.1.21, 1.11.1.6, 1.11.1.7 | hic:NTHIC486_00046 | -
rxn31528_c: Protein N6 Octanoyl Lysine Sulfur Sulfurtransferase | 2 S + Protein N6-(octanoyl)lysine + S-Adenosyl-L-methionine <=> Protein N6-(lipoyl)lysine + L-Methionine + H+ + 5'-Deoxyadenosine | cytosol | - | hic:NTHIC486_01017 | -
dna_rxn: DNA replication | dATP + 0.5 dCTP + TTP + 0.5 dGTP + 4 ATP + H2O => DNA replication + 4 ADP + 4 Phosphate + PPi | cytosol | - | - | -
rxn10106_c: Fatty acid oxidation (octadecanoate) | 8 NADH + PPi + AMP + 9 Acetyl-CoA + 9 H+ + 8 FADH2 => ocdca + 8 H2O + ATP + 8 NAD + 9 CoA + 8 FAD | cytosol | - | - | -
rxn09149_c: Phospholipase A2 (phosphatidate, n-C18:0) (periplasm) | H2O + 1,2-dioctadecanoyl-sn-glycerol 3-phosphate <=> 1-octadecanoyl-sn-glycerol 3-phosphate + 2 H+ + ocdca | cytosol | 3.1.1.4 | - | -
rxn08801_c: Lysophospholipase L1 (2-acylglycerophosphotidate, n-C18:0) (periplasm) | H2O + 1-octadecanoyl-sn-glycerol 3-phosphate <=> H+ + Glycerol-3-phosphate + ocdca | cytosol | 3.1.1.5 | - | -
rxn08547_c: glycerol-3-phosphate acyltransferase (C14:0) | Glycerol-3-phosphate + Myristoyl-ACP <=> 1-tetradecanoyl-sn-glycerol 3-phosphate + ACP | cytosol | 2.3.1.15 | - | -
rxn08084_c: 1-tetradecanoyl-sn-glycerol 3-phosphate O-acyltransferase (n-C14:0) | 1-tetradecanoyl-sn-glycerol 3-phosphate + H+ + Myristoyl-ACP <=> 1,2-ditetradecanoyl-sn-glycerol 3-phosphate + ACP | cytosol | 2.3.1.51 | - | -
rxn08295_c: diacylglycerol kinase (n-C14:0) | ATP + 1,2-Diacyl-sn-glycerol ditetradecanoyl <=> ADP + 1,2-ditetradecanoyl-sn-glycerol 3-phosphate | cytosol | 2.7.1.107 | - | -
rxn08200_c: CDP-Diacylglycerol pyrophostatase (n-C14:0) | CDP-1,2-ditetradecanoylglycerol + H2O <=> CMP + H+ + 1,2-ditetradecanoyl-sn-glycerol 3-phosphate | cytosol | 3.6.1.26 | - | -
rxn08820_c: Lysophospholipase L2 (2-acylglycerophosphotidate, n-C16:0) | 2-hexadecanoyl-sn-glycerol 3-phosphate + H2O <=> 2 H+ + Glycerol-3-phosphate + Palmitate | cytosol | 3.1.1.5 | - | -
rxn09109_c: Phosphatidylglycerol synthase (n-C14:0) | CDP-1,2-ditetradecanoylglycerol + Glycerol-3-phosphate <=> Phosphatidylglycerophosphate ditetradecanoyl + CMP | cytosol | 2.7.8.5 | - | -
lipid_rxn: Lipid composition | 0.005 Phosphatidylglycerophosphate dihexadecanoyl + 0.005 Diglucosyl-1,2 dipalmitoylglycerol + 0.005 Monoglucosyl-1,2 dipalmitoylglycerol + 0.005 Phosphatidylglycerophosphate ditetradecanoyl + 0.005 Phosphatidylglycerol dioctadecanoyl + 0.005 Diglucosyl-1,2 dimyristoylglycerol + 0.005 Monoglucosyl-1,2 dimyristoylglycerol => Lipid | cytosol | - | - | -
rxn09111_c: Phosphatidylglycerol synthase (n-C16:0) | Glycerol-3-phosphate + CDP-1,2-dihexadecanoylglycerol <=> CMP + Phosphatidylglycerophosphate dihexadecanoyl | cytosol | 2.7.8.5 | - | -
rxn09126_c: Phospholipase A1 (phosphatidate, n-C16:0) (periplasm) | H2O + 1,2-dihexadecanoyl-sn-glycerol 3-phosphate <=> H+ + Palmitate + 2-hexadecanoyl-sn-glycerol 3-phosphate | cytosol | 3.1.1.32 | - | -
rxn10281_c: myristoyl-UDP-glucosyltransferase (monoglucosyl) | 1,2-Diacyl-sn-glycerol ditetradecanoyl + UDP-glucose <=> Monoglucosyl-1,2 dimyristoylglycerol + UDP | cytosol | - | - | -
rxn10272_c: myristoyl-UDP-glucosyltransferase (diglucosyl) | UDP-glucose + Monoglucosyl-1,2 dimyristoylglycerol <=> Diglucosyl-1,2 dimyristoylglycerol + UDP | cytosol | - | - | -
rxn34879_c: diacylglycerol kinase (n-C16:0) | 1,2-Diacyl-sn-glycerol dihexadecanoyl + ATP <=> 1,2-dihexadecanoyl-sn-glycerol 3-phosphate + ADP | cytosol | 2.7.1.107 | - | -
rxn08202_c: CDP-Diacylglycerol pyrophostatase (n-C16:0) | CDP-1,2-dihexadecanoylglycerol + H2O <=> CMP + H+ + 1,2-dihexadecanoyl-sn-glycerol 3-phosphate | cytosol | 3.6.1.26 | - | -
rna_rxn: RNA transcription | 0.5 CTP + 0.5 UTP + 2 ATP + 0.5 GTP + H2O => RNA transcription + 2 ADP + 2 Phosphate + PPi | cytosol | - | - | -
rxn06418_c: Hydrogen selenide:NADP+ oxidoreductase | 3 H2O + 3 NADPH + Selenide <=> 3 NADP + 10 H+ + Selenite | cytosol | 1.8.1.2 | - | -
rxn10280_c: palmitoyl-UDP-glucosyltransferase (monoglucosyl) | UDP-glucose + 1,2-Diacyl-sn-glycerol dihexadecanoyl <=> UDP + Monoglucosyl-1,2 dipalmitoylglycerol | cytosol | - | - | -
rxn10271_c: palmitoyl-UDP-glucosyltransferase (diglucosyl) | UDP-glucose + Monoglucosyl-1,2 dipalmitoylglycerol <=> UDP + Diglucosyl-1,2 dipalmitoylglycerol | cytosol | - | - | -
rxn18910_c: Sodium Pump | H2O [extracellular] + ATP [cytosol] + 2 K+ [extracellular] + 3 Na+ [extracellular] <=> 2 K+ [cytosol] + ADP [cytosol] + Phosphate [cytosol] + H+ [cytosol] + 3 Na+ [cytosol] | several | 3.6.3.9, 7.2.2.l | - | -
cofactor_rxn: Cofactor Pool | 0.005 BIOT + 0.005 PAN + 0.005 Pyridoxol + 0.005 Folate + 0.005 Nicotinamide + 0.005 ABEE + 0.005 Riboflavin + 0.005 Thiamin + 0.005 Co2+ + 0.005 Mn2+ + 0.005 Mg + 0.005 Na+ + 0.005 Ca2+ + 0.005 Fe2+ + 0.005 K+ + 0.005 Cl- + 0.005 Acetyl-CoA + 0.0005 CoA + 0.0005 FAD + 0.005 NAD + 0.005 NADH + 0.005 NADP + 0.005 NADPH + 0.005 ATP + 0.005 ADP + 0.5 Phosphate + 0.005 PPi + 0.005 GTP + 0.005 GDP => Cofactor Pool | cytosol | - | - | -
rxn34705_c: Acetyl-Coa Carboxylase (Biotin-Dependent) | Carboxybiotin-carboxyl-carrier protein + Acetyl-CoA <=> Malonyl-CoA + Holo-[carboxylase] | cytosol | 6.4.1.2 | hif:HIBPF_06440 or hie:R2846_0172 | -
rxn05291_c: B-Ketoacyl Synthetase (Palmitate, N-C16:0) | 14 NADPH + Acetyl-CoA + 20 H+ + 7 Malonyl-CoA => 6 H2O + 14 NADP + 8 CoA + 7 CO2 + Palmitate | cytosol | - | - | -
rxn34708_c: biotin carboxylase | ATP + H2CO3 + Holo-[carboxylase] <=> ADP + Phosphate + H+ + Carboxybiotin-carboxyl-carrier protein | cytosol | 6.3.4.14 | hia:H733_1466 | -
rxn33884_c: Cytochrome C Oxidase | O2 + 4 H+ + 4 Cytochrome c2+ <=> 2 H2O + 4 Cytochrome c3+ | cytosol | 1.7.2.1, 1.9.3.1 | hhy:Halhy_4875 | -
rxn14173_c: Nitrite:(acceptor) oxidoreductase | H2O + Nitrite + 2 Cytochrome c3+ <=> Nitrate + 3 H+ + 2 Cytochrome c2+ | cytosol | 1.7.99.4 | hiz:R2866_0229 | -
rxn31385_c: Ferrocytochrome C Oxygen Oxidoreductase | 3 O2 + 12 H+ + 4 Cytochrome c2+ <=> 6 H2O + 4 Cytochrome c3+ | cytosol | - | - | -
rxn08224_c: cardiolipin hydrolase (periplasm, n-C18:0) | cardiolipin tetraoctadecanoyl + H2O <=> 1,2-dioctadecanoyl-sn-glycerol 3-phosphate + Phosphatidylglycerol dioctadecanoyl | cytosol | - | - | -
rxn08231_c: cardiolipin synthase (periplasmic, n-C18:0) | 2 Phosphatidylglycerol dioctadecanoyl <=> Glycerol + cardiolipin tetraoctadecanoyl | cytosol | - | - | -

Genes: hit:NTHI0031, hin:HI0022, hit:NTHI0030, fph:Fphi_1863, rrd:RradSPS_1358, hih:NF38_04560, hpr:PARA_05840, meth:MBMB1_1731, esj:SJ05684_b55300, csb:CLSA_c33590, hiz:R2866_1077, rhj:HZY79_12550, pmf:P9303_02811, hiq:CGSHiGG_05840, hin:HI1233, this:HZT40_01845, hip:CGSHiEE_06180, hif:HIBPF_06440, hie:R2846_0172, bxy:BXY_01710, mls:MSLAZ_1145, swo:Swol_0600, ank:AnaeK_3557, mpy:Mpsy_1340, hit:NTHI1468, hie:R2846_1589, hin:HI1584, hia:H733_1466, rli:RLO149_c011420, haeg:NCTC8502_00253, hif:HIBPF_04829, cth:Cthe_0605, hin:HI0066, psf:PSE_3210, hip:CGSHiEE_01855, phm:PSMK_10410, chy:CHY_0545, hit:NTHI0471, lagg:B0E33_10030, pla:Plav_3064, nio:NITINOP_1277, cck:Ccar_10415, rpe:RPE_1761, bmel:DK63_1465, mbas:ALGA_0544, noa:BKM31_32915, now:GBF35_11770, spho:C3E99_02635, hif:HIBPF_06070, dal:Dalk_2742, hix:NTHI723_00174, hik:HifGL_000201, bbat:Bdt_1797, hit:NTHI1436, hiw:NTHI477_01194, hik:HifGL_000200, hin:HI0469, hit:NTHI1269, thap:FNC98_15825, pfla:Pflav_073950, plz:S4054249_07910, rpc:RPC_0660, lxl:KDY119_03249, hiu:HIB_19080, hhy:Halhy_4875, hik:HifGL_000340, hia:H733_0649, hia:H733_1126, hin:HI0025, hic:NTHIC486_00046, hiz:R2866_0229, hic:NTHIC486_01017